# Fatty acid metabolism - Clostridium acetobutylicum ATCC 824
KEGG pathway cac01212
Organism: Clostridium acetobutylicum ATCC 824 (Prokaryotes > Bacteria > Clostridia > Clostridium)
Genes are placed on KEGG's reference pathway by orthology. The organism may not use every step.
Class: Pathway map

Fatty acid biosynthesis, elongation (module M00083, complete in this genome)
(1) Acetyl-[acyl-carrier protein] + Malonyl-[acyl-carrier protein] => Acetoacetyl-[acp]. Acetyl-[acyl-carrier protein] + Malonyl-[acyl-carrier protein] <=> Acetoacetyl-[acp] + CO2 + Acyl-carrier protein (R04355, EC 2.3.1.179). Catalysed by 3-oxoacyl-[acyl-carrier-protein] synthase II: pksF (CA_C2008), fabF (CA_C3573), abf (CA_P0088).
(2) Acetoacetyl-[acp] => (3R)-3-Hydroxybutanoyl-[acyl-carrier protein]. (3R)-3-Hydroxybutanoyl-[acyl-carrier protein] + NADP+ <=> Acetoacetyl-[acp] + NADPH + H+ (R04533, EC 1.1.1.100). Catalysed by 3-oxoacyl-[acyl-carrier protein] reductase: fabG (CA_C2626), fabG (CA_C3462), fabG (CA_C3574).
(3) (3R)-3-Hydroxybutanoyl-[acyl-carrier protein] => But-2-enoyl-[acyl-carrier protein]. (3R)-3-Hydroxybutanoyl-[acyl-carrier protein] <=> But-2-enoyl-[acyl-carrier protein] + H2O (R04428, EC 4.2.1.59). Catalysed by 3-hydroxyacyl-[acyl-carrier-protein] dehydratase: fabZ (CA_C3571).
(4) But-2-enoyl-[acyl-carrier protein] => Butyryl-[acp]. Butyryl-[acp] + NAD+ <=> But-2-enoyl-[acyl-carrier protein] + NADH + H+ (R04429, EC 1.3.1.9). Catalysed by enoyl-[acyl-carrier protein] reductase / trans-2-enoyl-CoA reductase (NAD+): CA_C0462; enoyl-[acyl-carrier protein] reductase II: CA_C3576.
(5) Butyryl-[acp] + Malonyl-[acyl-carrier protein] => 3-Oxohexanoyl-[acp]. Butyryl-[acp] + Malonyl-[acyl-carrier protein] <=> 3-Oxohexanoyl-[acp] + CO2 + Acyl-carrier protein (R04952, EC 2.3.1.179). Catalysed by 3-oxoacyl-[acyl-carrier-protein] synthase II: pksF, fabF, abf.
(6) 3-Oxohexanoyl-[acp] => (3R)-3-Hydroxyhexanoyl-[acyl-carrier protein]. (3R)-3-Hydroxyhexanoyl-[acyl-carrier protein] + NADP+ <=> 3-Oxohexanoyl-[acp] + NADPH + H+ (R04953, EC 1.1.1.100). Catalysed by 3-oxoacyl-[acyl-carrier protein] reductase: fabG.
(7) (3R)-3-Hydroxyhexanoyl-[acyl-carrier protein] => trans-Hex-2-enoyl-[acp]. (3R)-3-Hydroxyhexanoyl-[acyl-carrier protein] <=> trans-Hex-2-enoyl-[acp] + H2O (R04954, EC 4.2.1.59). Catalysed by 3-hydroxyacyl-[acyl-carrier-protein] dehydratase: fabZ.
(8) trans-Hex-2-enoyl-[acp] => Hexanoyl-[acp]. Hexanoyl-[acp] + NAD+ <=> trans-Hex-2-enoyl-[acp] + NADH + H+ (R04955, EC 1.3.1.9). Catalysed by enoyl-[acyl-carrier protein] reductase / trans-2-enoyl-CoA reductase (NAD+): CA_C0462; enoyl-[acyl-carrier protein] reductase II: CA_C3576.
(9) Hexanoyl-[acp] + Malonyl-[acyl-carrier protein] => 3-Oxooctanoyl-[acp]. Hexanoyl-[acp] + Malonyl-[acyl-carrier protein] <=> 3-Oxooctanoyl-[acp] + CO2 + Acyl-carrier protein (R04957, EC 2.3.1.179). Catalysed by 3-oxoacyl-[acyl-carrier-protein] synthase II: pksF, fabF, abf.
(10) 3-Oxooctanoyl-[acp] => (3R)-3-Hydroxyoctanoyl-[acyl-carrier protein]. (3R)-3-Hydroxyoctanoyl-[acyl-carrier protein] + NADP+ <=> 3-Oxooctanoyl-[acp] + NADPH + H+ (R04536, EC 1.1.1.100). Catalysed by 3-oxoacyl-[acyl-carrier protein] reductase: fabG.
(11) (3R)-3-Hydroxyoctanoyl-[acyl-carrier protein] => trans-Oct-2-enoyl-[acp]. (3R)-3-Hydroxyoctanoyl-[acyl-carrier protein] <=> trans-Oct-2-enoyl-[acp] + H2O (R04537, EC 4.2.1.59). Catalysed by 3-hydroxyacyl-[acyl-carrier-protein] dehydratase: fabZ.
(12) trans-Oct-2-enoyl-[acp] => Octanoyl-[acp]. Octanoyl-[acp] + NAD+ <=> trans-Oct-2-enoyl-[acp] + NADH + H+ (R04958, EC 1.3.1.9). Catalysed by enoyl-[acyl-carrier protein] reductase / trans-2-enoyl-CoA reductase (NAD+): CA_C0462; enoyl-[acyl-carrier protein] reductase II: CA_C3576.
(13) Octanoyl-[acp] + Malonyl-[acyl-carrier protein] => 3-Oxodecanoyl-[acp]. Octanoyl-[acp] + Malonyl-[acyl-carrier protein] <=> 3-Oxodecanoyl-[acp] + CO2 + Acyl-carrier protein (R04960, EC 2.3.1.179). Catalysed by 3-oxoacyl-[acyl-carrier-protein] synthase II: pksF, fabF, abf.
(14) 3-Oxodecanoyl-[acp] => (3R)-3-Hydroxydecanoyl-[acyl-carrier protein]. (3R)-3-Hydroxydecanoyl-[acyl-carrier protein] + NADP+ <=> 3-Oxodecanoyl-[acp] + NADPH (R04534, EC 1.1.1.100). Catalysed by 3-oxoacyl-[acyl-carrier protein] reductase: fabG.
(15) (3R)-3-Hydroxydecanoyl-[acyl-carrier protein] => trans-Dec-2-enoyl-[acp]. (3R)-3-Hydroxydecanoyl-[acyl-carrier protein] <=> trans-Dec-2-enoyl-[acp] + H2O (R04535, EC 4.2.1.59). Catalysed by 3-hydroxyacyl-[acyl-carrier-protein] dehydratase: fabZ.
(16) trans-Dec-2-enoyl-[acp] => Decanoyl-[acp]. Decanoyl-[acp] + NAD+ <=> trans-Dec-2-enoyl-[acp] + NADH + H+ (R04961, EC 1.3.1.9). Catalysed by enoyl-[acyl-carrier protein] reductase / trans-2-enoyl-CoA reductase (NAD+): CA_C0462; enoyl-[acyl-carrier protein] reductase II: CA_C3576.
(17) Decanoyl-[acp] + Malonyl-[acyl-carrier protein] => 3-Oxododecanoyl-[acp]. Decanoyl-[acp] + Malonyl-[acyl-carrier protein] <=> 3-Oxododecanoyl-[acp] + CO2 + Acyl-carrier protein (R04963, EC 2.3.1.179). Catalysed by 3-oxoacyl-[acyl-carrier-protein] synthase II: pksF, fabF, abf.
(18) 3-Oxododecanoyl-[acp] => (3R)-3-Hydroxydodecanoyl-[acyl-carrier protein]. (3R)-3-Hydroxydodecanoyl-[acyl-carrier protein] + NADP+ <=> 3-Oxododecanoyl-[acp] + NADPH + H+ (R04964, EC 1.1.1.100). Catalysed by 3-oxoacyl-[acyl-carrier protein] reductase: fabG.
(19) (3R)-3-Hydroxydodecanoyl-[acyl-carrier protein] => trans-Dodec-2-enoyl-[acp]. (3R)-3-Hydroxydodecanoyl-[acyl-carrier protein] <=> trans-Dodec-2-enoyl-[acp] + H2O (R04965, EC 4.2.1.59). Catalysed by 3-hydroxyacyl-[acyl-carrier-protein] dehydratase: fabZ.
(20) trans-Dodec-2-enoyl-[acp] => Dodecanoyl-[acyl-carrier protein]. Dodecanoyl-[acyl-carrier protein] + NAD+ <=> trans-Dodec-2-enoyl-[acp] + NADH + H+ (R04724, EC 1.3.1.9). Catalysed by enoyl-[acyl-carrier protein] reductase / trans-2-enoyl-CoA reductase (NAD+): CA_C0462; enoyl-[acyl-carrier protein] reductase II: CA_C3576.
(21) Dodecanoyl-[acyl-carrier protein] + Malonyl-[acyl-carrier protein] => 3-Oxotetradecanoyl-[acp]. Dodecanoyl-[acyl-carrier protein] + Malonyl-[acyl-carrier protein] <=> 3-Oxotetradecanoyl-[acp] + CO2 + Acyl-carrier protein (R04726, EC 2.3.1.179). Catalysed by 3-oxoacyl-[acyl-carrier-protein] synthase II: pksF, fabF, abf.
(22) 3-Oxotetradecanoyl-[acp] => (3R)-3-Hydroxytetradecanoyl-[acyl-carrier protein]. (3R)-3-Hydroxytetradecanoyl-[acyl-carrier protein] + NADP+ <=> 3-Oxotetradecanoyl-[acp] + NADPH + H+ (R04566, EC 1.1.1.100). Catalysed by 3-oxoacyl-[acyl-carrier protein] reductase: fabG.
(23) (3R)-3-Hydroxytetradecanoyl-[acyl-carrier protein] => trans-Tetradec-2-enoyl-[acp]. (3R)-3-Hydroxytetradecanoyl-[acyl-carrier protein] <=> trans-Tetradec-2-enoyl-[acp] + H2O (R04568, EC 4.2.1.59). Catalysed by 3-hydroxyacyl-[acyl-carrier-protein] dehydratase: fabZ.
(24) trans-Tetradec-2-enoyl-[acp] => Tetradecanoyl-[acp]. Tetradecanoyl-[acp] + NAD+ <=> trans-Tetradec-2-enoyl-[acp] + NADH + H+ (R04966, EC 1.3.1.9). Catalysed by enoyl-[acyl-carrier protein] reductase / trans-2-enoyl-CoA reductase (NAD+): CA_C0462; enoyl-[acyl-carrier protein] reductase II: CA_C3576.
(25) Tetradecanoyl-[acp] + Malonyl-[acyl-carrier protein] => 3-Oxohexadecanoyl-[acp]. Tetradecanoyl-[acp] + Malonyl-[acyl-carrier protein] <=> 3-Oxohexadecanoyl-[acp] + CO2 + Acyl-carrier protein (R04968, EC 2.3.1.179). Catalysed by 3-oxoacyl-[acyl-carrier-protein] synthase II: pksF, fabF, abf.
(26) 3-Oxohexadecanoyl-[acp] => (3R)-3-Hydroxypalmitoyl-[acyl-carrier protein]. (3R)-3-Hydroxypalmitoyl-[acyl-carrier protein] + NADP+ <=> 3-Oxohexadecanoyl-[acp] + NADPH + H+ (R04543, EC 1.1.1.100). Catalysed by 3-oxoacyl-[acyl-carrier protein] reductase: fabG.
(27) (3R)-3-Hydroxypalmitoyl-[acyl-carrier protein] => trans-Hexadec-2-enoyl-[acp]. (3R)-3-Hydroxypalmitoyl-[acyl-carrier protein] <=> trans-Hexadec-2-enoyl-[acp] + H2O (R04544, EC 4.2.1.59). Catalysed by 3-hydroxyacyl-[acyl-carrier-protein] dehydratase: fabZ.
(28) trans-Hexadec-2-enoyl-[acp] => Hexadecanoyl-[acp]. Hexadecanoyl-[acp] + NAD+ <=> trans-Hexadec-2-enoyl-[acp] + NADH + H+ (R04969, EC 1.3.1.9). Catalysed by enoyl-[acyl-carrier protein] reductase / trans-2-enoyl-CoA reductase (NAD+): CA_C0462; enoyl-[acyl-carrier protein] reductase II: CA_C3576.

Fatty acid biosynthesis, initiation (module M00082, complete in this genome)
(1) Acetyl-CoA => Malonyl-CoA. ATP + Acetyl-CoA + HCO3- <=> ADP + Orthophosphate + Malonyl-CoA (R00742, EC 6.4.1.2). Catalysed by acetyl-CoA carboxylase, biotin carboxylase subunit: accC (CA_C3570); acetyl-CoA carboxylase carboxyl transferase subunit alpha: accA (CA_C3568); acetyl-CoA carboxylase carboxyl transferase subunit beta: accD (CA_C3569); acetyl-CoA carboxylase biotin carboxyl carrier protein: accB (CA_C3572).
(2) Malonyl-CoA => Malonyl-[acyl-carrier protein]. Malonyl-CoA + Acyl-carrier protein <=> CoA + Malonyl-[acyl-carrier protein] (R01626, EC 2.3.1.39). Catalysed by [acyl-carrier-protein] S-malonyltransferase: fabD (CA_C3575).
(3) From the substrate of step 1: Acetyl-CoA => Acetyl-[acyl-carrier protein]. Reaction R01624. No gene is listed for this step.
(4) Acetyl-[acyl-carrier protein] + Malonyl-[acyl-carrier protein] => Acetoacetyl-[acp]. Reaction R04355 (pksF, fabF, abf), as in step 1 of module M00083.
Alternative to steps 3-4: Acetyl-CoA + Malonyl-[acyl-carrier protein] => Acetoacetyl-[acp]. Acetyl-CoA + Malonyl-[acyl-carrier protein] <=> Acetoacetyl-[acp] + CoA + CO2 (R10707, EC 2.3.1.180). Catalysed by 3-oxoacyl-[acyl-carrier-protein] synthase III: CA_C0814, fabH (CA_C3578).

Further reactions
Hexanoyl-CoA => trans-Hex-2-enoyl-CoA. Hexanoyl-CoA + FAD <=> trans-Hex-2-enoyl-CoA + FADH2 (R04751, EC 1.3.8.1). Catalysed by butyryl-CoA dehydrogenase: bcd (CA_C2711).
3-Oxohexanoyl-CoA <=> Butanoyl-CoA + Acetyl-CoA. Acetyl-CoA + Butanoyl-CoA <=> CoA + 3-Oxohexanoyl-CoA (R01177, EC 2.3.1.9). Catalysed by acetyl-CoA C-acetyltransferase: CA_C2873, thil (CA_P0078).
Butanoyl-CoA <=> Crotonoyl-CoA. Butanoyl-CoA + FAD <=> FADH2 + Crotonoyl-CoA (R01175, EC 1.3.8.1). Catalysed by butyryl-CoA dehydrogenase: bcd.
Acetoacetyl-CoA <=> Acetyl-CoA. 2 Acetyl-CoA <=> CoA + Acetoacetyl-CoA (R00238, EC 2.3.1.9). Catalysed by acetyl-CoA C-acetyltransferase: CA_C2873, thil.
Hexadecanoyl-[acp] => 3-Oxostearoyl-[acp]. Hexadecanoyl-[acp] + Malonyl-[acyl-carrier protein] <=> 3-Oxostearoyl-[acp] + Acyl-carrier protein + CO2 (R07762, EC 2.3.1.179). Catalysed by 3-oxoacyl-[acyl-carrier-protein] synthase II: pksF, fabF, abf.
3-Oxostearoyl-[acp] => (3R)-3-Hydroxyoctadecanoyl-[acyl-carrier protein]. 3-Oxostearoyl-[acp] + NADPH + H+ <=> (3R)-3-Hydroxyoctadecanoyl-[acyl-carrier protein] + NADP+ (R07763, EC 1.1.1.100). Catalysed by 3-oxoacyl-[acyl-carrier protein] reductase: fabG.
(3R)-3-Hydroxyoctadecanoyl-[acyl-carrier protein] => (2E)-Octadecenoyl-[acp]. (3R)-3-Hydroxyoctadecanoyl-[acyl-carrier protein] <=> (2E)-Octadecenoyl-[acp] + H2O (R07764, EC 2.3.1.-, 4.2.1.-). Catalysed by 3-hydroxyacyl-[acyl-carrier-protein] dehydratase: fabZ.
(2E)-Octadecenoyl-[acp] => Octadecanoyl-[acyl-carrier protein]. (2E)-Octadecenoyl-[acp] + NADH + H+ <=> Octadecanoyl-[acyl-carrier protein] + NAD+ (R07765, EC 1.3.1.9). Catalysed by enoyl-[acyl-carrier protein] reductase II: CA_C3576.

Modules complete in this genome
Fatty acid biosynthesis, initiation (M00082)
Fatty acid biosynthesis, elongation (M00083)

Related pathways
Citrate cycle (TCA cycle)
